KBase model GCF_000010525.1: Glyoxylate and dicarboxylate metabolism
Organism: Azorhizobium caulinodans ORS 571
18 reactions and 26 genes.
The model file names no subsystems; reactions are grouped by the subsystem or pathway that their identifiers have in BiGG, VMH, KEGG or MetaCyc, so a group may be only a fragment of its pathway.

1. (R)-Glycerate:NAD+ oxidoreductase, EC 1.1.1.60
   NAD + Glycerate ⇌ NADH + H+ + Tartronate semialdehyde  (cytosol)
   Genes: AZC_RS17945
   KEGG R01745

2. hydroxypyruvate aldose-ketose-isomerase, EC 5.3.1.22
   Hydroxypyruvate ⇌ Tartronate semialdehyde  (cytosol)
   Genes: AZC_RS17940 and AZC_RS14355
   KEGG R01394

3. (R)-Glycerate:NADP+ oxidoreductase, EC 1.1.1.60
   NADP + Glycerate ⇌ NADPH + H+ + Tartronate semialdehyde  (cytosol)
   Genes: AZC_RS17945
   KEGG R01747

4. isocitrate glyoxylate-lyase (succinate-forming), EC 4.1.3.1
   Isocitrate ⇌ Succinate + Glyoxalate  (cytosol)
   Genes: AZC_RS10945
   KEGG R00479

5. Glycolate:NADP+ oxidoreductase, EC 1.1.1.26, 1.1.1.79
   NADP + Glycolate ⇌ NADPH + Glyoxalate + H+  (cytosol)
   Genes: AZC_RS01200
   KEGG R00465

6. Glycolate:NAD+ oxidoreductase, EC 1.1.1.26, 1.1.1.29, 1.1.99.14
   NAD + Glycolate ⇌ NADH + Glyoxalate + H+  (cytosol)
   Genes: AZC_RS01200
   KEGG R00717

7. aldehyde dehydrogenase (glyoxylate, NAD)
   H2O + NAD + Glyoxalate ⇌ NADH + 2 H+ + Oxalate  (cytosol)
   Genes: AZC_RS15010 and AZC_RS09935 and AZC_RS10550 and AZC_RS09275

8. glyoxylate carboxy-lyase (dimerizing; tartronate-semialdehyde-forming), EC 4.1.1.47
   2 Glyoxalate + H+ → CO2 + Tartronate semialdehyde  (cytosol)
   Genes: AZC_RS17935
   KEGG R00013

9. 4-hydroxy-2-oxoglutarate glyoxylate-lyase (pyruvate-forming), EC 4.1.3.16, 4.1.3.42
   4-Hydroxy-2-oxoglutarate ⇌ Pyruvate + Glyoxalate  (cytosol)
   Genes: AZC_RS02850
   KEGG R00470

10. (3S)-3-carboxy-3-hydroxypropanoyl-CoA glyoxylate-lyase (acetyl-CoA-forming), EC 4.1.3.24
   Malyl-CoA ⇌ Acetyl-CoA + Glyoxalate  (cytosol)
   Genes: AZC_RS06320
   KEGG R00473

11. (R)-3-Hydroxybutanoyl-CoA:NADP+ oxidoreductase, EC 1.1.1.36
   NADP + (R)-3-Hydroxybutanoyl-CoA ⇌ NADPH + H+ + Acetoacetyl-CoA  (cytosol)
   Genes: AZC_RS01550
   KEGG R01977

12. hydrogen-peroxide:hydrogen-peroxide oxidoreductase, EC 1.11.1.21, 1.11.1.6
   2 H2O2 → 2 H2O + O2  (cytosol)
   Genes: AZC_RS16950
   KEGG R00009

13. 10-Formyltetrahydrofolate amidohydrolase, EC 3.5.1.10
   H2O + 10-Formyltetrahydrofolate → Formate + H+ + Tetrahydrofolate  (cytosol)
   Genes: AZC_RS07085 and AZC_RS07680
   KEGG R00944

14. Formate:NAD+ oxidoreductase, EC 1.17.1.9, 1.2.1.2
   NAD + Formate → NADH + CO2  (cytosol)
   Genes: AZC_RS06980 or AZC_RS05965 or AZC_RS05955 or AZC_RS05960 or AZC_RS21325 or AZC_RS17770
   KEGG R00519

15. L-Glutamate:ferredoxin oxidoreductase (transaminating), EC 1.4.7.1
   2 L-Glutamate + 2 Oxidizedferredoxin ⇌ 2-Oxoglutarate + L-Glutamine + 2 H+ + 2 Reducedferredoxin  (cytosol)
   Genes: AZC_RS01770
   KEGG R00021

16. 2-Phosphoglycolate phosphohydrolase, EC 3.1.3.18
   H2O + 2-Phosphoglycolate → Phosphate + Glycolate  (cytosol)
   Genes: AZC_RS12205 and AZC_RS07650
   KEGG R01334

17. Glycolate:oxygen 2-oxidoreductase, EC 1.1.3.15
   O2 + Glycolate → H2O2 + Glyoxalate  (cytosol)
   Genes: AZC_RS00415
   KEGG R00475

18. glycolaldehyde:NAD+ oxidoreductase, EC 1.2.1.21
   H2O + NAD + Glycolaldehyde → NADH + 2 H+ + Glycolate  (cytosol)
   KEGG R01333

Genes: AZC_RS17945, AZC_RS10945, AZC_RS01200, AZC_RS17940, AZC_RS14355, AZC_RS01550, AZC_RS15010, AZC_RS09935, AZC_RS10550, AZC_RS09275, AZC_RS16950, AZC_RS17935, AZC_RS00415, AZC_RS02850, AZC_RS07085, AZC_RS07680, AZC_RS01770, AZC_RS06980, AZC_RS05965, AZC_RS05955, AZC_RS05960, AZC_RS21325, AZC_RS17770, AZC_RS12205, AZC_RS07650, AZC_RS06320